Transport, Outer Membrane in an organism or community that the file does not name
Subsystem of GCF_020709335.1 (pascalaldo/bigg_models_data), a genome-scale metabolic model of an organism or community that the file does not name. It holds 13 reactions.
The model file names no subsystems; reactions are grouped by the subsystem or pathway that their identifiers have in BiGG, VMH, KEGG or MetaCyc, so a group may be only a fragment of its pathway.

reaction | equation | compartment | EC | gene rule | PMID
COt_1: Co transport via diffusion (extracellular to periplasm) | Carbon monoxide [extracellular space] <=> Carbon monoxide [periplasm] | several | - | none (spontaneous) | -
Boundary reactions, extracellular space, both ways: (2R,4S)-2-methyl-2,3,3,4-tetrahydroxytetrahydrofuran; Beta alanylL alanine; Beta alanyl beta alanine; Beta alanylL glycine; Beta alanylL leucine; Beta Alaninamide; L-Carnosine; Guanine.
Boundary reactions, periplasm, both ways: Flavin adenine dinucleotide oxidized; FMN C17H19N4O9P; 3 Hydroxy 4Z decenic acid; 3 Hydroxydodecanoic acid.